One subsystem of bin16.mdl (vicru93/Community-scale-metabolic-modelling-in-AD), a genome-scale metabolic model of an organism or community that the file does not name: 66 reactions and 14 genes.
The model file names no subsystems; reactions are grouped by the subsystem or pathway that their identifiers have in BiGG, VMH, KEGG or MetaCyc, so a group may be only a fragment of its pathway.

1. Lysophospholipase L1 (2-acylglycerophosphoethanolamine, n-C16:1) (periplasm), EC 3.1.1.5
   H2O + 1-Acyl-sn-glycero-3-phosphoethanolamine hexadec-9-enoyl <-> H+ + Glycerophosphoethanolamine + hexadecenoate  (cytosol)
   Genes: bin16_IDBA_re-assembly_contigs.fa_assembly.RAST.CDS.118 and bin16_IDBA_re-assembly_contigs.fa_assembly.RAST.CDS.1731
   MetaNetX MNXR142314

2. Lysophospholipase L2 (2-acylglycerophosphoethanolamine, n-C12:0), EC 3.1.1.5
   H2O + 2-Acyl-sn-glycero-3-phosphoethanolamine dodecanoyl <-> H+ + Glycerophosphoethanolamine + ddca  (cytosol)
   Genes: bin16_IDBA_re-assembly_contigs.fa_assembly.RAST.CDS.118 and bin16_IDBA_re-assembly_contigs.fa_assembly.RAST.CDS.1731
   MetaNetX MNXR142324

3. Lysophospholipase L1 (2-acylglycerophosphoethanolamine, n-C18:1) (periplasm), EC 3.1.1.5
   H2O + L-2-Lysophosphatidylethanolamine <-> H+ + Glycerophosphoethanolamine + octadecenoate  (cytosol)
   Genes: bin16_IDBA_re-assembly_contigs.fa_assembly.RAST.CDS.118 and bin16_IDBA_re-assembly_contigs.fa_assembly.RAST.CDS.1731
   MetaNetX MNXR142316

4. Lysophospholipase L2 (2-acylglycerophosphoethanolamine, n-C16:0), EC 3.1.1.5
   H2O + 2-Acyl-sn-glycero-3-phosphoethanolamine (n-C16:0) <-> H+ + Palmitate + Glycerophosphoethanolamine  (cytosol)
   Genes: bin16_IDBA_re-assembly_contigs.fa_assembly.RAST.CDS.118 and bin16_IDBA_re-assembly_contigs.fa_assembly.RAST.CDS.1731
   MetaNetX MNXR142327

5. Lysophospholipase L1 (2-acylglycerophosphotidate, n-C16:0) (periplasm), EC 3.1.1.5
   H2O + 1-hexadecanoyl-sn-glycerol 3-phosphate <-> 2 H+ + Glycerol-3-phosphate + Palmitate  (cytosol)
   Genes: bin16_IDBA_re-assembly_contigs.fa_assembly.RAST.CDS.118 and bin16_IDBA_re-assembly_contigs.fa_assembly.RAST.CDS.1731
   MetaNetX MNXR101144

6. Lysophospholipase L2 (2-acylglycerophosphotidate, n-C12:0), EC 3.1.1.5
   H2O + 2-dodecanoyl-sn-glycerol 3-phosphate <-> 2 H+ + Glycerol-3-phosphate + ddca  (cytosol)
   Genes: bin16_IDBA_re-assembly_contigs.fa_assembly.RAST.CDS.118 and bin16_IDBA_re-assembly_contigs.fa_assembly.RAST.CDS.1731
   MetaNetX MNXR135861

7. Lysophospholipase L1 (2-acylglycerophosphotidate, n-C12:0) (periplasm), EC 3.1.1.5
   H2O + 1-dodecanoyl-sn-glycerol 3-phosphate <-> H+ + Glycerol-3-phosphate + ddca  (cytosol)
   Genes: bin16_IDBA_re-assembly_contigs.fa_assembly.RAST.CDS.118 and bin16_IDBA_re-assembly_contigs.fa_assembly.RAST.CDS.1731
   MetaNetX MNXR135842

8. Lysophospholipase L2 (2-acylglycerophosphotidate, n-C18:1), EC 3.1.1.5
   H2O + 2-octadec-11-enoyl-sn-glycerol 3-phosphate <-> 2 H+ + Glycerol-3-phosphate + octadecenoate  (cytosol)
   Genes: bin16_IDBA_re-assembly_contigs.fa_assembly.RAST.CDS.118 and bin16_IDBA_re-assembly_contigs.fa_assembly.RAST.CDS.1731
   MetaNetX MNXR135865

9. Lysophospholipase L1 (2-acylglycerophosphotidate, n-C18:1) (periplasm), EC 3.1.1.5
   H2O + 1-octadec-11-enoyl-sn-glycerol 3-phosphate <-> 2 H+ + Glycerol-3-phosphate + octadecenoate  (cytosol)
   Genes: bin16_IDBA_re-assembly_contigs.fa_assembly.RAST.CDS.118 and bin16_IDBA_re-assembly_contigs.fa_assembly.RAST.CDS.1731
   MetaNetX MNXR135846

10. sn-Glycerol-3-phosphate:NADP+ 2-oxidoreductase, EC 1.1.1.94
   NADP + Glycerol-3-phosphate <-> NADPH + H+ + Glycerone-phosphate  (cytosol)
   Genes: bin16_IDBA_re-assembly_contigs.fa_assembly.RAST.CDS.1057 and bin16_IDBA_re-assembly_contigs.fa_assembly.RAST.CDS.1057_mRNA
   Rhea 11098, 11099; KEGG R00844; MetaNetX MNXR99877

11. sn-Glycerol-3-phosphate:NAD+ 2-oxidoreductase, EC 1.1.1.8, 1.1.1.94
   NAD + Glycerol-3-phosphate <-> NADH + H+ + Glycerone-phosphate  (cytosol)
   Genes: bin16_IDBA_re-assembly_contigs.fa_assembly.RAST.CDS.1057 and bin16_IDBA_re-assembly_contigs.fa_assembly.RAST.CDS.1057_mRNA
   Rhea 11095; KEGG R00842; MetaNetX MNXR99876

12. Phosphatidylglycerol synthase (n-C16:0), EC 2.7.8.5
   Glycerol-3-phosphate + CDP-1,2-dihexadecanoylglycerol <-> CMP + Phosphatidylglycerophosphate dihexadecanoyl  (cytosol)
   Genes: bin16_IDBA_re-assembly_contigs.fa_assembly.RAST.CDS.1488 and bin16_IDBA_re-assembly_contigs.fa_assembly.RAST.CDS.1488_mRNA
   MetaNetX MNXR102592

13. Phosphatidylglycerol synthase (n-C18:1), EC 2.7.8.5
   Glycerol-3-phosphate + CDP-1,2-dioctadec-11-enoylglycerol <-> CMP + Phosphatidylglycerophosphate dioctadec-11-enoyl  (cytosol)
   Genes: bin16_IDBA_re-assembly_contigs.fa_assembly.RAST.CDS.1488 and bin16_IDBA_re-assembly_contigs.fa_assembly.RAST.CDS.1488_mRNA
   MetaNetX MNXR135940

14. Lysophospholipase L2 (2-acylglycerophosphotidate, n-C18:0), EC 3.1.1.5
   H2O + 2-octadecanoyl-sn-glycerol 3-phosphate <-> 2 H+ + Glycerol-3-phosphate + ocdca  (cytosol)
   Genes: bin16_IDBA_re-assembly_contigs.fa_assembly.RAST.CDS.118 and bin16_IDBA_re-assembly_contigs.fa_assembly.RAST.CDS.1731
   MetaNetX MNXR101167

15. Lysophospholipase L1 (2-acylglycerophosphotidate, n-C18:0) (periplasm), EC 3.1.1.5
   H2O + 1-octadecanoyl-sn-glycerol 3-phosphate <-> H+ + Glycerol-3-phosphate + ocdca  (cytosol)
   Genes: bin16_IDBA_re-assembly_contigs.fa_assembly.RAST.CDS.118 and bin16_IDBA_re-assembly_contigs.fa_assembly.RAST.CDS.1731
   MetaNetX MNXR101146

16. Lysophospholipase L2 (2-acylglycerophosphotidate, n-C16:1), EC 3.1.1.5
   H2O + 2-hexadec-9-enoyl-sn-glycerol 3-phosphate <-> 2 H+ + Glycerol-3-phosphate + hexadecenoate  (cytosol)
   Genes: bin16_IDBA_re-assembly_contigs.fa_assembly.RAST.CDS.118 and bin16_IDBA_re-assembly_contigs.fa_assembly.RAST.CDS.1731
   MetaNetX MNXR135864

17. glycerol-3-phosphate acyltransferase (C12:0), EC 2.3.1.15
   Glycerol-3-phosphate + Dodecanoyl-ACP -> ACP + 1-dodecanoyl-sn-glycerol 3-phosphate  (cytosol)
   Genes: bin16_IDBA_re-assembly_contigs.fa_assembly.RAST.CDS.764 and bin16_IDBA_re-assembly_contigs.fa_assembly.RAST.CDS.1551_mRNA and bin16_IDBA_re-assembly_contigs.fa_assembly.RAST.CDS.764_mRNA and bin16_IDBA_re-assembly_contigs.fa_assembly.RAST.CDS.1551
   MetaNetX MNXR135825

18. Phosphatidylglycerol synthase (n-C18:0), EC 2.7.8.5
   Glycerol-3-phosphate + CDP-1,2-dioctadecanoylglycerol <-> CMP + Phosphatidylglycerophosphate dioctadecanoyl  (cytosol)
   Genes: bin16_IDBA_re-assembly_contigs.fa_assembly.RAST.CDS.1488 and bin16_IDBA_re-assembly_contigs.fa_assembly.RAST.CDS.1488_mRNA
   MetaNetX MNXR102595

19. phosphatidylglycerol phosphate phosphatase (n-C18:0), EC 3.1.3.27
   H2O + Phosphatidylglycerophosphate dioctadecanoyl -> Phosphate + H+ + Phosphatidylglycerol dioctadecanoyl  (cytosol)
   MetaNetX MNXR102566

20. Lysophospholipase L2 (2-acylglycerophosphotidate, n-C16:0), EC 3.1.1.5
   H2O + 2-hexadecanoyl-sn-glycerol 3-phosphate <-> 2 H+ + Glycerol-3-phosphate + Palmitate  (cytosol)
   Genes: bin16_IDBA_re-assembly_contigs.fa_assembly.RAST.CDS.118 and bin16_IDBA_re-assembly_contigs.fa_assembly.RAST.CDS.1731
   MetaNetX MNXR101165

21. Phosphatidylglycerol synthase (n-C14:1), EC 2.7.8.5
   Glycerol-3-phosphate + CDP-1,2-ditetradec-7-enoylglycerol <-> CMP + Phosphatidylglycerophosphate ditetradec-7-enoyl  (cytosol)
   Genes: bin16_IDBA_re-assembly_contigs.fa_assembly.RAST.CDS.1488 and bin16_IDBA_re-assembly_contigs.fa_assembly.RAST.CDS.1488_mRNA
   MetaNetX MNXR135939

22. Lysophospholipase L2 (2-acylglycerophosphotidate, n-C14:0), EC 3.1.1.5
   H2O + 2-tetradecanoyl-sn-glycerol 3-phosphate <-> 2 H+ + Glycerol-3-phosphate + Myristic acid  (cytosol)
   Genes: bin16_IDBA_re-assembly_contigs.fa_assembly.RAST.CDS.118 and bin16_IDBA_re-assembly_contigs.fa_assembly.RAST.CDS.1731
   MetaNetX MNXR135862

23. glycerol-3-phosphate acyltransferase (C14:1), EC 2.3.1.15
   2 H+ + Glycerol-3-phosphate + Tetradecenoyl-ACP -> ACP + 1-tetradec-7-enoyl-sn-glycerol 3-phosphate  (cytosol)
   Genes: bin16_IDBA_re-assembly_contigs.fa_assembly.RAST.CDS.764 and bin16_IDBA_re-assembly_contigs.fa_assembly.RAST.CDS.1551_mRNA and bin16_IDBA_re-assembly_contigs.fa_assembly.RAST.CDS.764_mRNA and bin16_IDBA_re-assembly_contigs.fa_assembly.RAST.CDS.1551
   MetaNetX MNXR135826

24. Lysophospholipase L1 (2-acylglycerophosphotidate, n-C14:1) (periplasm), EC 3.1.1.5
   H2O + 1-tetradec-7-enoyl-sn-glycerol 3-phosphate -> 2 H+ + Glycerol-3-phosphate + tetradecenoate  (cytosol)
   Genes: bin16_IDBA_re-assembly_contigs.fa_assembly.RAST.CDS.118 and bin16_IDBA_re-assembly_contigs.fa_assembly.RAST.CDS.1731
   MetaNetX MNXR135844

25. Phosphatidylglycerol synthase (n-C14:0), EC 2.7.8.5
   Glycerol-3-phosphate + CDP-1,2-ditetradecanoylglycerol <-> CMP + Phosphatidylglycerophosphate ditetradecanoyl  (cytosol)
   Genes: bin16_IDBA_re-assembly_contigs.fa_assembly.RAST.CDS.1488 and bin16_IDBA_re-assembly_contigs.fa_assembly.RAST.CDS.1488_mRNA
   MetaNetX MNXR135938

26. glycerol-3-phosphate acyltransferase (C16:0), EC 2.3.1.15
   2 H+ + Glycerol-3-phosphate + Palmitoyl-ACP -> ACP + 1-hexadecanoyl-sn-glycerol 3-phosphate  (cytosol)
   Genes: bin16_IDBA_re-assembly_contigs.fa_assembly.RAST.CDS.764 and bin16_IDBA_re-assembly_contigs.fa_assembly.RAST.CDS.1551_mRNA and bin16_IDBA_re-assembly_contigs.fa_assembly.RAST.CDS.764_mRNA and bin16_IDBA_re-assembly_contigs.fa_assembly.RAST.CDS.1551
   MetaNetX MNXR135827

27. Lysophospholipase L1 (2-acylglycerophosphotidate, n-C16:1) (periplasm), EC 3.1.1.5
   H2O + 1-hexadec-9-enoyl-sn-glycerol 3-phosphate <-> 2 H+ + Glycerol-3-phosphate + hexadecenoate  (cytosol)
   Genes: bin16_IDBA_re-assembly_contigs.fa_assembly.RAST.CDS.118 and bin16_IDBA_re-assembly_contigs.fa_assembly.RAST.CDS.1731
   MetaNetX MNXR135845

28. Lysophospholipase L1 (2-acylglycerophosphotidate, n-C14:0) (periplasm), EC 3.1.1.5
   H2O + 1-tetradecanoyl-sn-glycerol 3-phosphate <-> H+ + Glycerol-3-phosphate + Myristic acid  (cytosol)
   Genes: bin16_IDBA_re-assembly_contigs.fa_assembly.RAST.CDS.118 and bin16_IDBA_re-assembly_contigs.fa_assembly.RAST.CDS.1731
   MetaNetX MNXR135843

29. Phosphatidylglycerol synthase (n-C12:0), EC 2.7.8.5
   Glycerol-3-phosphate + CDP-1,2-didodecanoylglycerol <-> CMP + Phosphatidylglycerophosphate didodecanoyl  (cytosol)
   Genes: bin16_IDBA_re-assembly_contigs.fa_assembly.RAST.CDS.1488 and bin16_IDBA_re-assembly_contigs.fa_assembly.RAST.CDS.1488_mRNA
   MetaNetX MNXR135937

30. Phosphatidylglycerol synthase (n-C16:1), EC 2.7.8.5
   Glycerol-3-phosphate + CDP-1,2-dihexadec-9-enoylglycerol <-> CMP + Phosphatidylglycerophosphate dihexadec-9-enoyl  (cytosol)
   Genes: bin16_IDBA_re-assembly_contigs.fa_assembly.RAST.CDS.1488 and bin16_IDBA_re-assembly_contigs.fa_assembly.RAST.CDS.1488_mRNA
   MetaNetX MNXR102594

31. Lysophospholipase L2 (2-acylglycerophosphoethanolamine, n-C14:0), EC 3.1.1.5
   H2O + 2-Acyl-sn-glycero-3-phosphoethanolamine tetradecanoyl <-> H+ + Glycerophosphoethanolamine + Myristic acid  (cytosol)
   Genes: bin16_IDBA_re-assembly_contigs.fa_assembly.RAST.CDS.118 and bin16_IDBA_re-assembly_contigs.fa_assembly.RAST.CDS.1731
   MetaNetX MNXR142325

32. Lysophospholipase L2 (2-acylglycerophosphoethanolamine, n-C18:1), EC 3.1.1.5
   H2O + 2-Acyl-sn-glycero-3-phosphoethanolamine octadec-11-enoyl <-> H+ + Glycerophosphoethanolamine + octadecenoate  (cytosol)
   Genes: bin16_IDBA_re-assembly_contigs.fa_assembly.RAST.CDS.118 and bin16_IDBA_re-assembly_contigs.fa_assembly.RAST.CDS.1731
   MetaNetX MNXR142330

33. Lysophospholipase L2 (2-acylglycerophosphoethanolamine, n-C18:0), EC 3.1.1.5
   H2O + 2-Acyl-sn-glycero-3-phosphoethanolamine (n-C18:0) <-> H+ + Glycerophosphoethanolamine + ocdca  (cytosol)
   Genes: bin16_IDBA_re-assembly_contigs.fa_assembly.RAST.CDS.118 and bin16_IDBA_re-assembly_contigs.fa_assembly.RAST.CDS.1731
   MetaNetX MNXR142329

34. Lysophospholipase L1 (2-acylglycerophosphoethanolamine, n-C14:0) (periplasm), EC 3.1.1.5
   H2O + 1-Acyl-sn-glycero-3-phosphoethanolamine tetradecanoyl <-> H+ + Glycerophosphoethanolamine + Myristic acid  (cytosol)
   Genes: bin16_IDBA_re-assembly_contigs.fa_assembly.RAST.CDS.118 and bin16_IDBA_re-assembly_contigs.fa_assembly.RAST.CDS.1731
   MetaNetX MNXR142311

35. Lysophospholipase L1 (2-acylglycerophosphoethanolamine, n-C12:0) (periplasm), EC 3.1.1.5
   H2O + 1-Acyl-sn-glycero-3-phosphoethanolamine dodecanoyl <-> H+ + Glycerophosphoethanolamine + ddca  (cytosol)
   Genes: bin16_IDBA_re-assembly_contigs.fa_assembly.RAST.CDS.118 and bin16_IDBA_re-assembly_contigs.fa_assembly.RAST.CDS.1731
   MetaNetX MNXR142310

36. Lysophospholipase L1 (2-acylglycerophosphoethanolamine, n-C16:0) (periplasm), EC 3.1.1.5
   H2O + 1-Acyl-sn-glycero-3-phosphoethanolamine hexadecanoyl <-> H+ + Palmitate + Glycerophosphoethanolamine  (cytosol)
   Genes: bin16_IDBA_re-assembly_contigs.fa_assembly.RAST.CDS.118 and bin16_IDBA_re-assembly_contigs.fa_assembly.RAST.CDS.1731
   MetaNetX MNXR142313

37. Lysophospholipase L1 (2-acylglycerophosphoglycerol, n-C16:0) (periplasm), EC 3.1.1.5
   H2O + 1-Acyl-sn-glycero-3-phosphoglycerol hexadecanoyl <-> H+ + Palmitate + Glycerophosphoglycerol  (cytosol)
   Genes: bin16_IDBA_re-assembly_contigs.fa_assembly.RAST.CDS.118 and bin16_IDBA_re-assembly_contigs.fa_assembly.RAST.CDS.1731
   MetaNetX MNXR135857

38. Lysophospholipase L2 (2-acylglycerophosphoglycerol, n-C16:0), EC 3.1.1.5
   H2O + 2-Acyl-sn-glycero-3-phosphoglycerol hexadecanoyl <-> H+ + Palmitate + Glycerophosphoglycerol  (cytosol)
   Genes: bin16_IDBA_re-assembly_contigs.fa_assembly.RAST.CDS.118 and bin16_IDBA_re-assembly_contigs.fa_assembly.RAST.CDS.1731
   MetaNetX MNXR135888

39. Lysophospholipase L1 (2-acylglycerophosphoglycerol, n-C16:1) (periplasm), EC 3.1.1.5
   H2O + 1-Acyl-sn-glycero-3-phosphoglycerol hexadec-9-enoyl <-> H+ + Glycerophosphoglycerol + hexadecenoate  (cytosol)
   Genes: bin16_IDBA_re-assembly_contigs.fa_assembly.RAST.CDS.118 and bin16_IDBA_re-assembly_contigs.fa_assembly.RAST.CDS.1731
   MetaNetX MNXR135858

40. Lysophospholipase L2 (2-acylglycerophosphoglycerol, n-C12:0), EC 3.1.1.5
   H2O + 2-Acyl-sn-glycero-3-phosphoglycerol dodecanoyl <-> H+ + ddca + Glycerophosphoglycerol  (cytosol)
   Genes: bin16_IDBA_re-assembly_contigs.fa_assembly.RAST.CDS.118 and bin16_IDBA_re-assembly_contigs.fa_assembly.RAST.CDS.1731
   MetaNetX MNXR135885

41. Lysophospholipase L1 (2-acylglycerophosphoglycerol, n-C12:0) (periplasm), EC 3.1.1.5
   H2O + 1-Acyl-sn-glycero-3-phosphoglycerol dodecanoyl <-> H+ + ddca + Glycerophosphoglycerol  (cytosol)
   Genes: bin16_IDBA_re-assembly_contigs.fa_assembly.RAST.CDS.118 and bin16_IDBA_re-assembly_contigs.fa_assembly.RAST.CDS.1731
   MetaNetX MNXR135854

42. Lysophospholipase L1 (2-acylglycerophosphoglycerol, n-C18:0) (periplasm), EC 3.1.1.5
   H2O + 1-Acyl-sn-glycero-3-phosphoglycerol octadecanoyl <-> H+ + ocdca + Glycerophosphoglycerol  (cytosol)
   Genes: bin16_IDBA_re-assembly_contigs.fa_assembly.RAST.CDS.118 and bin16_IDBA_re-assembly_contigs.fa_assembly.RAST.CDS.1731
   MetaNetX MNXR135859

43. Lysophospholipase L2 (2-acylglycerophosphoglycerol, n-C18:0), EC 3.1.1.5
   H2O + 2-Acyl-sn-glycero-3-phosphoglycerol octadecanoyl <-> H+ + ocdca + Glycerophosphoglycerol  (cytosol)
   Genes: bin16_IDBA_re-assembly_contigs.fa_assembly.RAST.CDS.118 and bin16_IDBA_re-assembly_contigs.fa_assembly.RAST.CDS.1731
   MetaNetX MNXR135890

44. Lysophospholipase L1 (2-acylglycerophosphoglycerol, n-C14:1) (periplasm), EC 3.1.1.5
   H2O + 1-Acyl-sn-glycero-3-phosphoglycerol tetradec-7-enoyl <-> H+ + Glycerophosphoglycerol + tetradecenoate  (cytosol)
   Genes: bin16_IDBA_re-assembly_contigs.fa_assembly.RAST.CDS.118 and bin16_IDBA_re-assembly_contigs.fa_assembly.RAST.CDS.1731
   MetaNetX MNXR135856

45. Lysophospholipase L2 (2-acylglycerophosphoglycerol, n-C14:0), EC 3.1.1.5
   H2O + 2-Acyl-sn-glycero-3-phosphoglycerol tetradecanoyl <-> H+ + Glycerophosphoglycerol + Myristic acid  (cytosol)
   Genes: bin16_IDBA_re-assembly_contigs.fa_assembly.RAST.CDS.118 and bin16_IDBA_re-assembly_contigs.fa_assembly.RAST.CDS.1731
   MetaNetX MNXR135886

46. Lysophospholipase L2 (2-acylglycerophosphoglycerol, n-C18:1), EC 3.1.1.5
   H2O + 2-Acyl-sn-glycero-3-phosphoglycerol octadec-11-enoyl <-> H+ + Glycerophosphoglycerol + octadecenoate  (cytosol)
   Genes: bin16_IDBA_re-assembly_contigs.fa_assembly.RAST.CDS.118 and bin16_IDBA_re-assembly_contigs.fa_assembly.RAST.CDS.1731
   MetaNetX MNXR135891

47. Lysophospholipase L1 (2-acylglycerophosphoglycerol, n-C14:0) (periplasm), EC 3.1.1.5
   H2O + 1-Acyl-sn-glycero-3-phosphoglycerol tetradecanoyl <-> H+ + Glycerophosphoglycerol + Myristic acid  (cytosol)
   Genes: bin16_IDBA_re-assembly_contigs.fa_assembly.RAST.CDS.118 and bin16_IDBA_re-assembly_contigs.fa_assembly.RAST.CDS.1731
   MetaNetX MNXR135855

48. Lysophospholipase L1 (2-acylglycerophosphoglycerol, n-C18:1) (periplasm), EC 3.1.1.5
   H2O + 1-Acyl-sn-glycero-3-phosphoglycerol octadec-11-enoyl <-> H+ + Glycerophosphoglycerol + octadecenoate  (cytosol)
   Genes: bin16_IDBA_re-assembly_contigs.fa_assembly.RAST.CDS.118 and bin16_IDBA_re-assembly_contigs.fa_assembly.RAST.CDS.1731
   MetaNetX MNXR135860

49. Lysophospholipase L2 (2-acylglycerophosphoglycerol, n-C16:1), EC 3.1.1.5
   H2O + 2-Acyl-sn-glycero-3-phosphoglycerol hexadec-9-enoyl <-> H+ + Glycerophosphoglycerol + hexadecenoate  (cytosol)
   Genes: bin16_IDBA_re-assembly_contigs.fa_assembly.RAST.CDS.118 and bin16_IDBA_re-assembly_contigs.fa_assembly.RAST.CDS.1731
   MetaNetX MNXR135889

50. Lysophospholipase L2 (2-acylglycerophosphoethanolamine, n-C16:1), EC 3.1.1.5
   H2O + 2-Acyl-sn-glycero-3-phosphoethanolamine hexadec-9-enoyl <-> H+ + Glycerophosphoethanolamine + hexadecenoate  (cytosol)
   Genes: bin16_IDBA_re-assembly_contigs.fa_assembly.RAST.CDS.118 and bin16_IDBA_re-assembly_contigs.fa_assembly.RAST.CDS.1731
   MetaNetX MNXR142328

51. Lysophospholipase L1 (2-acylglycerophosphoethanolamine, n-C14:1) (periplasm), EC 3.1.1.5
   H2O + 1-Acyl-sn-glycero-3-phosphoethanolamine tetradec-7-enoyl <-> H+ + Glycerophosphoethanolamine + tetradecenoate  (cytosol)
   Genes: bin16_IDBA_re-assembly_contigs.fa_assembly.RAST.CDS.118 and bin16_IDBA_re-assembly_contigs.fa_assembly.RAST.CDS.1731
   MetaNetX MNXR142312

52. 1-tetradecanoyl-sn-glycerol 3-phosphate O-acyltransferase (n-C14:0), EC 2.3.1.51
   H+ + Myristoyl-ACP + 1-tetradecanoyl-sn-glycerol 3-phosphate -> ACP + 1,2-ditetradecanoyl-sn-glycerol 3-phosphate  (cytosol)
   Genes: bin16_IDBA_re-assembly_contigs.fa_assembly.RAST.CDS.51_mRNA and bin16_IDBA_re-assembly_contigs.fa_assembly.RAST.CDS.51
   MetaNetX MNXR120588

53. CDP-diacylglycerol synthetase (n-C14:0), EC 2.7.7.41
   CTP + 1,2-ditetradecanoyl-sn-glycerol 3-phosphate -> PPi + H+ + CDP-1,2-ditetradecanoylglycerol  (cytosol)
   Genes: bin16_IDBA_re-assembly_contigs.fa_assembly.RAST.CDS.303 and bin16_IDBA_re-assembly_contigs.fa_assembly.RAST.CDS.303_mRNA
   MetaNetX MNXR97155

54. CDP-diacylglycerol synthetase (n-C14:1), EC 2.7.7.41
   CTP + 1,2-ditetradec-7-enoyl-sn-glycerol 3-phosphate -> PPi + H+ + CDP-1,2-ditetradec-7-enoylglycerol  (cytosol)
   Genes: bin16_IDBA_re-assembly_contigs.fa_assembly.RAST.CDS.303 and bin16_IDBA_re-assembly_contigs.fa_assembly.RAST.CDS.303_mRNA
   MetaNetX MNXR97156

55. CDP-diacylglycerol synthetase (n-C18:0), EC 2.7.7.41
   CTP + 1,2-dioctadecanoyl-sn-glycerol 3-phosphate -> PPi + H+ + CDP-1,2-dioctadecanoylglycerol  (cytosol)
   Genes: bin16_IDBA_re-assembly_contigs.fa_assembly.RAST.CDS.303 and bin16_IDBA_re-assembly_contigs.fa_assembly.RAST.CDS.303_mRNA
   MetaNetX MNXR97160

56. Phosphatidylserine syntase (n-C18:0), EC 2.7.8.8
   L-Serine + CDP-1,2-dioctadecanoylglycerol -> CMP + 2 H+ + phosphatidylserine dioctadecanoyl  (cytosol)
   MetaNetX MNXR103271

57. Phosphatidylserine decarboxylase (n-C18:0), EC 4.1.1.65
   phosphatidylserine dioctadecanoyl + 2 H+ -> CO2 + phosphatidylethanolamine dioctadecanoyl  (cytosol)
   MetaNetX MNXR103234

58. CDP-diacylglycerol synthetase (n-C12:0), EC 2.7.7.41
   CTP + 1,2-didodecanoyl-sn-glycerol 3-phosphate -> PPi + H+ + CDP-1,2-didodecanoylglycerol  (cytosol)
   Genes: bin16_IDBA_re-assembly_contigs.fa_assembly.RAST.CDS.303 and bin16_IDBA_re-assembly_contigs.fa_assembly.RAST.CDS.303_mRNA
   MetaNetX MNXR97154

59. CDP-diacylglycerol synthetase (n-C16:1), EC 2.7.7.41
   CTP + 1,2-dihexadec-9-enoyl-sn-glycerol 3-phosphate -> PPi + H+ + CDP-1,2-dihexadec-9-enoylglycerol  (cytosol)
   Genes: bin16_IDBA_re-assembly_contigs.fa_assembly.RAST.CDS.303 and bin16_IDBA_re-assembly_contigs.fa_assembly.RAST.CDS.303_mRNA
   MetaNetX MNXR97159

60. Lysophospholipase L2 (2-acylglycerophosphoglycerol, n-C14:1), EC 3.1.1.5
   H2O + 2-Acyl-sn-glycero-3-phosphoglycerol tetradec-7-enoyl -> H+ + Glycerophosphoglycerol + tetradecenoate  (cytosol)
   Genes: bin16_IDBA_re-assembly_contigs.fa_assembly.RAST.CDS.118 and bin16_IDBA_re-assembly_contigs.fa_assembly.RAST.CDS.1731
   MetaNetX MNXR135887

61. 1-octadec-7-enoyl-sn-glycerol 3-phosphate O-acyltransferase (n-C18:1), EC 2.3.1.51
   H+ + Octadecenoyl-ACP + 1-octadec-11-enoyl-sn-glycerol 3-phosphate -> ACP + 1,2-dioctadec-11-enoyl-sn-glycerol 3-phosphate  (cytosol)
   Genes: bin16_IDBA_re-assembly_contigs.fa_assembly.RAST.CDS.51_mRNA and bin16_IDBA_re-assembly_contigs.fa_assembly.RAST.CDS.51
   MetaNetX MNXR135729

62. CDP-diacylglycerol synthetase (n-C18:1), EC 2.7.7.41
   CTP + 1,2-dioctadec-11-enoyl-sn-glycerol 3-phosphate -> PPi + H+ + CDP-1,2-dioctadec-11-enoylglycerol  (cytosol)
   Genes: bin16_IDBA_re-assembly_contigs.fa_assembly.RAST.CDS.303 and bin16_IDBA_re-assembly_contigs.fa_assembly.RAST.CDS.303_mRNA
   MetaNetX MNXR97161

63. Lysophospholipase L2 (2-acylglycerophosphoethanolamine, n-C14:1), EC 3.1.1.5
   H2O + 2-Acyl-sn-glycero-3-phosphoethanolamine tetradec-7-enoyl -> H+ + Glycerophosphoethanolamine + tetradecenoate  (cytosol)
   Genes: bin16_IDBA_re-assembly_contigs.fa_assembly.RAST.CDS.118 and bin16_IDBA_re-assembly_contigs.fa_assembly.RAST.CDS.1731
   MetaNetX MNXR142326

64. CDP-diacylglycerol synthetase (n-C16:0), EC 2.7.7.41
   CTP + 1,2-dihexadecanoyl-sn-glycerol 3-phosphate -> PPi + H+ + CDP-1,2-dihexadecanoylglycerol  (cytosol)
   Genes: bin16_IDBA_re-assembly_contigs.fa_assembly.RAST.CDS.303 and bin16_IDBA_re-assembly_contigs.fa_assembly.RAST.CDS.303_mRNA
   MetaNetX MNXR97157

65. Lysophospholipase L1 (2-acylglycerophosphoethanolamine, n-C18:0) (periplasm), EC 3.1.1.5
   H2O + H+ + L-2-Lysophosphatidylethanolamine -> Glycerophosphoethanolamine + ocdca  (cytosol)
   Genes: bin16_IDBA_re-assembly_contigs.fa_assembly.RAST.CDS.118 and bin16_IDBA_re-assembly_contigs.fa_assembly.RAST.CDS.1731
   MetaNetX MNXR142315

66. Lysophospholipase L2 (2-acylglycerophosphotidate, n-C14:1), EC 3.1.1.5
   H2O + 2-tetradec-7-enoyl-sn-glycerol 3-phosphate -> 2 H+ + Glycerol-3-phosphate + tetradecenoate  (cytosol)
   Genes: bin16_IDBA_re-assembly_contigs.fa_assembly.RAST.CDS.118 and bin16_IDBA_re-assembly_contigs.fa_assembly.RAST.CDS.1731
   MetaNetX MNXR135863

Genes: bin16_IDBA_re-assembly_contigs.fa_assembly.RAST.CDS.118, bin16_IDBA_re-assembly_contigs.fa_assembly.RAST.CDS.1731, bin16_IDBA_re-assembly_contigs.fa_assembly.RAST.CDS.51_mRNA, bin16_IDBA_re-assembly_contigs.fa_assembly.RAST.CDS.51, bin16_IDBA_re-assembly_contigs.fa_assembly.RAST.CDS.303, bin16_IDBA_re-assembly_contigs.fa_assembly.RAST.CDS.303_mRNA, bin16_IDBA_re-assembly_contigs.fa_assembly.RAST.CDS.1057, bin16_IDBA_re-assembly_contigs.fa_assembly.RAST.CDS.1057_mRNA, bin16_IDBA_re-assembly_contigs.fa_assembly.RAST.CDS.1488, bin16_IDBA_re-assembly_contigs.fa_assembly.RAST.CDS.1488_mRNA, bin16_IDBA_re-assembly_contigs.fa_assembly.RAST.CDS.764, bin16_IDBA_re-assembly_contigs.fa_assembly.RAST.CDS.1551_mRNA, bin16_IDBA_re-assembly_contigs.fa_assembly.RAST.CDS.764_mRNA, bin16_IDBA_re-assembly_contigs.fa_assembly.RAST.CDS.1551

Subsystem: Glycerophospholipid metabolism